1056_or_mb1_mdr_rdr_dp_mb2_lib_bz_fix (JorgeAEP/JorgeEspejel_MasterThesis): Alanine and Aspartate Metabolism
Organism: an organism or community that the file does not name
10 reactions and 19 genes.
The model file names no subsystems; reactions are grouped by the subsystem or pathway that their identifiers have in BiGG, VMH, KEGG or MetaCyc, so a group may be only a fragment of its pathway.

reaction | equation | compartment | EC | gene rule | PMID
Alanine racemase | L-Alanine <-> D-Alanine | cytosol | 5.1.1.1 | LGNGDG_01612 or LGNGDG_01792 | -
D-Amino acid dehydrogenase | D-Alanine + FAD + H2O -> FADH2 + Ammonium + Pyruvate | cytosol | 1.4.99.1 | LGNGDG_04553 or LGNGDG_04955 | -
L-alanine transaminase | 2-Oxoglutarate + L-Alanine <-> L-Glutamate + Pyruvate | cytosol | 2.6.1.2 | LGNGDG_00471 or LGNGDG_02986 or LGNGDG_05025 | -
Aspartate transaminase | 2-Oxoglutarate + L-Aspartate <-> L-Glutamate + Oxaloacetate | cytosol | 2.6.1.1 | LGNGDG_00602 or LGNGDG_01600 or LGNGDG_03955 or LGNGDG_04576 | -
E L-alanine-alpha-keto acid aminotransferase | L-Alanine + Oxaloacetate <-> L-Aspartate + Pyruvate | cytosol | 2.6.1.12 | LGNGDG_00286 | -
Asparagine synthetase | L-Aspartate + ATP + Ammonium -> AMP + L-Asparagine + H+ + Diphosphate | cytosol | 6.3.1.1, 6.3.5.4 | LGNGDG_04783 | -
L-asparaginase | L-Asparagine + H2O -> L-Aspartate + Ammonium | cytosol | 3.5.1.1, 3.5.1.38, 3.5.5.4 | LGNGDG_02950 or LGNGDG_03442 or LGNGDG_04783 | -
L-aspartate oxidase | L-Aspartate + H2O + O2 -> Hydrogen peroxide + Ammonium + Oxaloacetate | cytosol | 1.4.3.16, 1.4.3.2 | LGNGDG_00102 or LGNGDG_05038 | -
L-aspartase | L-Aspartate -> Fumarate + Ammonium | cytosol | 4.3.1.1 | LGNGDG_01211 | -
L-asparaginase | L-Asparagine + H2O -> L-Aspartate + Ammonium | periplasm | 3.5.1.1, 3.5.1.38, 3.5.5.4 | LGNGDG_02475 or LGNGDG_03442 or LGNGDG_04783 | -